Synthesis and degradation of ketone bodies in Yarrowia lipolytica
Subsystem of v4.1.2 (Halion1/dFBA-Y.lipo), a genome-scale metabolic model of Yarrowia lipolytica. It holds 6 reactions and 5 genes.

1. acetyl-CoA C-acetyltransferase, EC 2.3.1.9
   2 acetyl-CoA => acetoacetyl-CoA + CoA  (cytoplasm)
   Genes: YALI0B08536g or YALI0E11099g

2. hydroxymethylglutaryl CoA synthase, EC 2.3.3.10
   acetoacetyl-CoA + acetyl-CoA + H2O => 3-hydroxy-3-methylglutaryl-CoA + CoA + H+  (cytoplasm)
   Genes: YALI0F30481g
   Note: Reaction included due to orthology and bidirectional BLAST with S. cerevisiae gene, added by getModelFromHomology

3. acetyl-CoA C-acetyltransferase, EC 2.3.1.9
   2 acetyl-CoA => acetoacetyl-CoA + CoA  (mitochondrion)
   Genes: YALI0B08536g or YALI0E11099g

4. hydroxymethylglutaryl CoA synthase, EC 2.3.3.10
   acetoacetyl-CoA + acetyl-CoA + H2O => 3-hydroxy-3-methylglutaryl-CoA + CoA + H+  (mitochondrion)
   Genes: YALI0F30481g
   Note: Reaction included due to orthology and bidirectional BLAST with S. cerevisiae gene, added by getModelFromHomology

5. hydroxymethylglutaryl-CoA lyase, EC 4.1.3.4
   3-hydroxy-3-methylglutaryl-CoA => acetyl-CoA + acetoacetate  (mitochondrion)
   Genes: YALI0B22550g
   Note: Manual curation from iYali4

6. succinyl-CoA:acetoacetate CoA-transferase, EC 2.8.3.5
   succinyl-CoA + acetoacetate <=> acetoacetyl-CoA + succinate  (mitochondrion)
   Genes: YALI0F26587g
   Note: Reaction included from KEGG

Genes: YALI0B08536g, YALI0E11099g, YALI0F30481g, YALI0B22550g, YALI0F26587g